phenylethylamine degradation I in Enterococcus faecalis
Subsystem of KB1 (AGStecher/OMM12-Resource), a genome-scale metabolic model of Enterococcus faecalis. It holds 19 reactions and 3 genes.

1. Tryptamine:oxygen oxidoreductase(deaminating)(flavin-containing), EC 1.4.3.4, 1.4.3.9
   H2O + O2 + Tryptamine → H2O2 + NH3 + Indoleacetaldehyde  (cytosol)
   Genes: QQR12968_1
   KEGG R02173; MetaNetX MNXR104952

2. Tyramine:oxygen oxidoreductase(deaminating)(flavin-containing), EC 1.4.3.4, 1.4.3.9
   H2O + O2 + Tyramine → H2O2 + NH3 + 4-Hydroxyphenylacetaldehyde  (cytosol)
   Genes: QQR12968_1
   KEGG R02382; MetaNetX MNXR104996

3. Aminoacetone:oxygen oxidoreductase(deaminating)(flavin-containing), EC 1.4.3.4, 1.4.3.9
   H2O + O2 + Aminoacetone → H2O2 + NH3 + 2-Oxopropanal  (cytosol)
   Genes: QQR12968_1
   KEGG R02529; MetaNetX MNXR95149

4. 4-[(1R)-2-Amino-1-hydroxyethyl]-1,2-benzenediol:oxygen oxidoreductase(deaminating)(flavin-containing), EC 1.4.3.4, 1.4.3.9
   H2O + O2 + Arterenol → H2O2 + NH3 + 3,4-Dihydroxymandelaldehyde  (cytosol)
   Genes: QQR12968_1
   KEGG R02532; MetaNetX MNXR94988

5. Phenethylamine:oxygen oxidoreductase (deaminating), EC 1.4.3.4, 1.4.3.9
   H2O + O2 + Phenethylamine → H2O2 + NH3 + alpha-Tolualdehyde  (cytosol)
   Genes: QQR12968_1
   KEGG R02613; MetaNetX MNXR102461

6. Phenylacetaldehyde:NAD+ oxidoreductase, EC 1.2.1.5
   H2O + NAD + alpha-Tolualdehyde ⇌ H+ + NADH + PACT  (cytosol)
   Genes: QQR11082_1 or QQR12626_1
   KEGG R02536; MetaNetX MNXR95743

7. 5-Hydroxytryptamine:oxygen oxidoreductase(deaminating)(flavin-containing), EC 1.4.3.4, 1.4.3.9
   H2O + O2 + Serotonin → H2O2 + NH3 + 5-Hydroxyindoleacetaldehyde  (cytosol)
   Genes: QQR12968_1
   KEGG R02908; MetaNetX MNXR95082

8. 4-[(1R)-1-Hydroxy-2-(methylamino)ethyl]-1,2-benzenediol:oxygen oxidoreductase(deaminating)(flavin-containing), EC 1.4.3.4, 1.4.3.9
   H2O + O2 + L-Adrenaline → H2O2 + Methanamine + 3,4-Dihydroxymandelaldehyde  (cytosol)
   Genes: QQR12968_1
   KEGG R02919; MetaNetX MNXR107825

9. N-Acetylputrescine:oxygen oxidoreductase(deaminating)(flavin-containing), EC 1.4.3.4, 1.4.3.9
   H2O + O2 + N-Acetylputrescine → H2O2 + NH3 + N4-Acetylaminobutanal  (cytosol)
   Genes: QQR12968_1
   KEGG R04025; MetaNetX MNXR95900

10. 4-(2-Aminoethyl)-1,2-benzenediol:oxygen oxidoreductase(deaminating)(flavin-containing), EC 1.4.3.4, 1.4.3.9
   H2O + O2 + Dopamine → H2O2 + NH3 + Protocatechuatealdehyde  (cytosol)
   Genes: QQR12968_1
   KEGG R04300; MetaNetX MNXR94989

11. N-Methylhistamine:oxygen oxidoreductase (deaminating) (copper-containing), EC 1.4.3.4, 1.4.3.9
   H2O + O2 + 3-Methylhistamine → H2O2 + NH3 + Methylimidazoleacetaldehyde  (cytosol)
   Genes: QQR12968_1
   KEGG R04674; MetaNetX MNXR109037

12. 3-Methoxytyramine:oxygen oxidoreductase (deaminating) (copper-containing), EC 1.4.3.4, 1.4.3.9
   H2O + O2 + 3-Methoxytyramine → H2O2 + NH3 + 3-Methoxy-4-hydroxyphenylacetaldehyde  (cytosol)
   Genes: QQR12968_1
   KEGG R04890; MetaNetX MNXR94931

13. L-Normetanephrine:oxygen oxidoreductase (deaminating) (copper-containing), EC 1.4.3.4, 1.4.3.9
   H2O + O2 + L-Normetanephrine → H2O2 + NH3 + 3-Methoxy-4-hydroxyphenylglycolaldehyde  (cytosol)
   Genes: QQR12968_1
   KEGG R04893; MetaNetX MNXR109198

14. L-Metanephrine:oxygen oxidoreductase (deaminating) (flavin-containing), EC 1.4.3.4, 1.4.3.9
   H2O + O2 + L-Metanephrine → H2O2 + Methanamine + 3-Methoxy-4-hydroxyphenylglycolaldehyde  (cytosol)
   Genes: QQR12968_1
   KEGG R04894; MetaNetX MNXR109199

15. 3-Hydroxykynurenamine:oxygen oxidoreductase(deaminating)(flavin-containing), EC 1.4.3.4, 1.4.3.9
   O2 + 3-Hydroxykynurenamine → H2O2 + NH3 + Quinoline-4,8-diol  (cytosol)
   Genes: QQR12968_1
   KEGG R04907; MetaNetX MNXR94907

16. 5-Hydroxykynurenamine:oxygen oxidoreductase(deaminating)(flavin-containing), EC 1.4.3.4, 1.4.3.9
   O2 + 5-Hydroxykynurenamine → H2O2 + NH3 + Quinoline-4,6-diol  (cytosol)
   Genes: QQR12968_1

17. didemethylcitalopram:oxygen oxidoreductase(deaminating)(flavin-containing), EC 1.4.3.4, 1.4.3.9
   H2O + O2 + Didemethylcitalopram → H2O2 + NH3 + Citalopram aldehyde  (cytosol)
   Genes: QQR12968_1
   KEGG R08348; MetaNetX MNXR97217

18. Citalopram:oxygen oxidoreductase(deaminating)(flavin-containing), EC 1.4.3.4, 1.4.3.9
   H2O + O2 + Citalopram → H2O2 + Citalopram aldehyde + (CH3)2NH  (cytosol)
   Genes: QQR12968_1
   KEGG R08346; MetaNetX MNXR111897

19. Demethylcitalopram:oxygen oxidoreductase(deaminating)(flavin-containing), EC 1.4.3.4, 1.4.3.9
   H2O + O2 + Demethylcitalopram → H2O2 + Methanamine + Citalopram aldehyde  (cytosol)
   Genes: QQR12968_1
   KEGG R08347; MetaNetX MNXR111898